Mitsuokella_SEED_model (itsamit/BovineGut): Valine, leucine and isoleucine degradation
Organism: an organism or community that the file does not name
7 reactions and 4 genes.
The model file names no subsystems; reactions are grouped by the subsystem or pathway that their identifiers have in BiGG, VMH, KEGG or MetaCyc, so a group may be only a fragment of its pathway.

1. L-Isoleucine:2-oxoglutarate aminotransferase (rxn01575_c0), EC 2.6.1.42
   2-Oxoglutarate + L-Isoleucine <=> L-Glutamate + 3MOP  (cytosol_0)
   Genes: fig|6666666.1104745.peg.2542

2. L-Valine:2-oxoglutarate aminotransferase (rxn00903_c0), EC 2.6.1.42, 2.6.1.6
   2-Oxoglutarate + L-Valine <=> L-Glutamate + 3-Methyl-2-oxobutanoate  (cytosol_0)
   Genes: fig|6666666.1104745.peg.2542

3. L-Leucine:2-oxoglutarate aminotransferase (rxn00806_c0), EC 2.6.1.42, 2.6.1.6, 2.6.1.67
   2-Oxoglutarate + L-Leucine <=> L-Glutamate + 4MOP  (cytosol_0)
   Genes: fig|6666666.1104745.peg.2542

4. (S)-3-Hydroxyisobutyryl-CoA hydro-lyase (rxn02949_c0), EC 4.2.1.17
   H2O + Methacrylyl-CoA <=> (S)-3-Hydroxyisobutyryl-CoA  (cytosol_0)
   Genes: fig|6666666.1104745.peg.365

5. (2S,3S)-3-Hydroxy-2-methylbutanoyl-CoA hydro-liase (rxn02934_c0), EC 4.2.1.17
   2-methyl-3-hydroxy-butyryl-CoA <=> H2O + Tiglyl-CoA  (cytosol_0)
   Genes: fig|6666666.1104745.peg.365

6. Methylmalonyl CoA epimerase (rxn01996_c0), EC 5.1.99.1
   L-methylmalonyl-CoA <=> D-methylmalonyl-CoA  (cytosol_0)
   Genes: fig|6666666.1104745.peg.564

7. Methylmalonyl CoA CoA carbonylmutase (rxn00602_c0), EC 5.4.99.2
   L-methylmalonyl-CoA <=> Succinyl-CoA  (cytosol_0)
   Genes: fig|6666666.1104745.peg.567

Genes: fig|6666666.1104745.peg.2542, fig|6666666.1104745.peg.365, fig|6666666.1104745.peg.564, fig|6666666.1104745.peg.567